One subsystem of EMBL GEMs Megasphaera paucivorans DSM 16981, a genome-scale metabolic model of Megasphaera paucivorans DSM 16981: 22 reactions and 35 genes.
The model file names no subsystems; reactions are grouped by the subsystem or pathway that their identifiers have in BiGG, VMH, KEGG or MetaCyc, so a group may be only a fragment of its pathway.

1. 3-deoxy-D-arabino-heptulosonate 7-phosphate synthetase, EC 2.5.1.54
   D-Erythrose 4-phosphate + H2O + Phosphoenolpyruvate → 2-Dehydro-3-deoxy-D-arabino-heptonate 7-phosphate + Phosphate  (cytosol)
   Genes: WP_091651917.1

2. 3-dehydroquinate synthase, EC 4.2.3.4
   2-Dehydro-3-deoxy-D-arabino-heptonate 7-phosphate → 3-Dehydroquinate + Phosphate  (cytosol)
   Genes: WP_091651914.1

3. 3-dehydroquinate dehydratase, irreversible, EC 4.2.1.10
   3-Dehydroquinate → 3-Dehydroshikimate + H2O  (cytosol)
   Genes: WP_091651885.1 or WP_091651892.1

4. Shikimate dehydrogenase, EC 1.1.1.282
   3-Dehydroshikimate + H+ + NADPH ⇌ NADP+ + Shikimate  (cytosol)
   Genes: WP_091651879.1 or WP_091651902.1

5. Shikimate kinase, EC 2.7.1.71
   ATP + Shikimate → ADP + H+ + Shikimate 5-phosphate  (cytosol)
   Genes: WP_091649248.1 or WP_091651900.1

6. 3-phosphoshikimate 1-carboxyvinyltransferase, EC 2.5.1.19
   Phosphoenolpyruvate + Shikimate 5-phosphate ⇌ 5-O-(1-Carboxyvinyl)-3-phosphoshikimate + Phosphate  (cytosol)
   Genes: WP_091651912.1

7. Chorismate synthase, EC 4.2.3.5
   5-O-(1-Carboxyvinyl)-3-phosphoshikimate → Chorismate + Phosphate  (cytosol)
   Genes: WP_091651909.1

8. Anthranilate synthase, EC 4.1.3.27
   Chorismate + L-Glutamine → Anthranilate + L-Glutamate + H+ + Pyruvate  (cytosol)
   Genes: WP_091647885.1 or WP_091652050.1 or WP_091652053.1 or (WP_091652050.1 and WP_091652053.1)

9. Anthranilate phosphoribosyltransferase, EC 2.4.2.18
   Anthranilate + 5-Phospho-alpha-D-ribose 1-diphosphate → Diphosphate + N-(5-Phospho-D-ribosyl)anthranilate  (cytosol)
   Genes: WP_091650060.1 or WP_091652048.1 or WP_091652050.1 or WP_091652053.1

10. Phosphoribosylanthranilate isomerase (irreversible), EC 5.3.1.24
   N-(5-Phospho-D-ribosyl)anthranilate → 1-(2-Carboxyphenylamino)-1-deoxy-D-ribulose 5-phosphate  (cytosol)
   Genes: WP_091652042.1

11. Indole-3-glycerol-phosphate synthase, EC 4.1.1.48
   1-(2-Carboxyphenylamino)-1-deoxy-D-ribulose 5-phosphate + H+ → C'-(3-Indolyl)-glycerol 3-phosphate + CO2 + H2O  (cytosol)
   Genes: WP_091652045.1

12. Tryptophan synthase (indoleglycerol phosphate), EC 4.2.1.20
   C'-(3-Indolyl)-glycerol 3-phosphate + L-Serine → Glyceraldehyde 3-phosphate + H2O + L-Tryptophan  (cytosol)
   Genes: WP_091652037.1 and WP_091652040.1

13. Tryptophan synthase (indoleglycerol phosphate), EC 4.2.1.20
   C'-(3-Indolyl)-glycerol 3-phosphate → Glyceraldehyde 3-phosphate + Indole  (cytosol)
   Genes: WP_091652037.1

14. Tryptophan synthase (indole), EC 4.2.1.20
   Indole + L-Serine → H2O + L-Tryptophan  (cytosol)
   Genes: WP_091652040.1

15. Phenylalanine transaminase, EC 2.6.1.9
   2-Oxoglutarate + L-Phenylalanine ⇌ L-Glutamate + Phenylpyruvate  (cytosol)
   Genes: WP_091647224.1 or WP_091648181.1 or WP_091649512.1 or WP_091649572.1 or WP_091650228.1 or WP_091650234.1 or WP_091651767.1 or WP_091652867.1 or WP_091652904.1 or WP_091653020.1

16. Tyrosine transaminase, EC 2.6.1.1, 2.6.1.5, 2.6.1.57
   2-Oxoglutarate + L-Tyrosine ⇌ 3-(4-Hydroxyphenyl)pyruvate + L-Glutamate  (cytosol)
   Genes: WP_091648181.1 or WP_091649512.1 or WP_091649572.1 or WP_091650228.1 or WP_091650234.1 or WP_091651767.1 or WP_091652867.1 or WP_091652904.1 or WP_091653020.1

17. Indolepyruvate ferredoxin oxidoreductase (hydroxyphenylpyvurate)
   3-(4-Hydroxyphenyl)pyruvate + CoA + Ferredoxin (oxidized form 4:2) ⇌ CO2 + H+ + 4 Hydroxyphenylacetyl CoA C29H42N7O18P3S + Ferredoxin (reduced form 4:2)  (cytosol)
   Genes: WP_091651982.1 and WP_091651986.1

18. Indolepyruvate ferredoxin oxidoreductase (phenylpyvurate)
   CoA + Phenylpyruvate + Ferredoxin (oxidized form 4:2) ⇌ CO2 + H+ + Phenylacetyl-CoA + Ferredoxin (reduced form 4:2)  (cytosol)
   Genes: WP_091651982.1 and WP_091651986.1

19. Indolepyruvate ferredoxin oxidoreductase
   CoA + Indolepyruvate + Ferredoxin (oxidized form 4:2) ⇌ CO2 + H+ + Ferredoxin (reduced form 4:2) + S-2-(indol-3-yl)acetyl-CoA  (cytosol)
   Genes: WP_091651982.1 and WP_091651986.1

20. Chorismate mutase, EC 5.4.99.5
   Chorismate → Prephenate  (cytosol)
   Genes: WP_091647207.1 or WP_091648660.1 or WP_091651905.1 or WP_091651917.1

21. Prephenate dehydrogenase, EC 1.3.1.12
   NAD+ + Prephenate → 3-(4-Hydroxyphenyl)pyruvate + CO2 + NADH  (cytosol)
   Genes: WP_091647207.1 or WP_091651930.1

22. Prephenate dehydratase, EC 4.2.1.91
   H+ + Prephenate → CO2 + H2O + Phenylpyruvate  (cytosol)
   Genes: WP_091651905.1

Subsystem: Tyrosine, Tryptophan, and Phenylalanine Metabolism